Organism: Mus musculus
Category: Metabolic

Reactions:
1. NADH + Dihydroxyacetone phosphate + Hydrogen Ion => NAD + Glycerol 3-phosphate; catalyst: Glycerol-3-phosphate dehydrogenase [NAD(+)], cytoplasmic (Gpd1)
2. Tetradecanoyl-CoA + Glycerol 3-phosphate => Coenzyme A + LPA(14:0/0:0); catalyst: Glycerol-3-phosphate acyltransferase 1, mitochondrial (Gpam)
3. Transport: LPA(14:0/0:0) [Mitochondrial Outer Membrane] => LPA(14:0/0:0) [Endoplasmic Reticulum Membrane]
4. Eicosanoyl-CoA + LPA(14:0/0:0) => Coenzyme A + PA(14:0/20:0); catalyst: 1-acyl-sn-glycerol-3-phosphate acyltransferase beta (Agpat2)
5. PA(14:0/20:0) + Water => DG(14:0/20:0/0:0) + Phosphate; catalyst: Phosphatidate phosphatase LPIN1 (Lpin1)
6. Tetracosanoyl-CoA + DG(14:0/20:0/0:0) => Coenzyme A + TG(14:0/20:0/24:0); catalyst: Diacylglycerol O-acyltransferase 1 (Dgat1)

Linked pathways:
Glycolysis via Dihydroxyacetone phosphate

Proteins:
Diacylglycerol O-acyltransferase 1 (Dgat1, Q9Z2A7); Glycerol-3-phosphate acyltransferase 1, mitochondrial (Gpam, Q61586); Phosphatidate phosphatase LPIN1 (Lpin1, Q91ZP3); 1-acyl-sn-glycerol-3-phosphate acyltransferase beta (Agpat2, Q8K3K7); Glycerol-3-phosphate dehydrogenase [NAD(+)], cytoplasmic (Gpd1, P13707)

Metabolites:
Coenzyme A; DG(14:0/20:0/0:0); Dihydroxyacetone phosphate; Eicosanoyl-CoA; Glycerol 3-phosphate; Hydrogen Ion; LPA(14:0/0:0); NAD; NADH; PA(14:0/20:0); Phosphate; TG(14:0/20:0/24:0); Tetracosanoyl-CoA; Tetradecanoyl-CoA; Water

Summary:
A triglyceride (TG, triacylglycerol, TAG, or triacylglyceride) is an ester derived from glycerol and three fatty acids. Triglycerides are the main constituents of body fat in humans and other animals, as well as vegetable fat. They are also present in the blood to enable the bidirectional transference of adipose fat and blood glucose from the liver, and are a major component of human skin oils (Wikipedia). De novo biosynthesis of triglycerides is also known as the phosphatidic acid pathway, and it is mainly associated with the liver and adipose tissue. All membrane-localized enzymes are coloured dark green in the image. First, dihydroxyacetone phosphate (or glycerone phosphate) from glycolysis is used by the cytosolic enzyme glycerol-3-phosphate dehydrogenase [NAD(+)] to synthesize sn-glycerol 3-phosphate. Second, the mitochondrial outer membrane enzyme glycerol-3-phosphate acyltransferase esterifies an acyl-group to the sn-1 position of sn-glycerol 3-phosphate to form 1-acyl-sn-glycerol 3-phosphate (lysophosphatidic acid or LPA). The next three steps are localized to the endoplasmic reticulum membrane. The enzyme 1-acyl-sn-glycerol-3-phosphate acyltransferase converts LPA into phosphatidic acid (1,2-diacyl-sn-glycerol 3-phosphate) by esterifying an acyl-group to the sn-2 position of the glycerol backbone. Next, magnesium-dependent phosphatidate phosphatase catalyzes the conversion of phosphatidic acid into diacylglycerol. Last, the enzyme diacylglycerol O-acyltransferase synthesizes triacylglycerol from diacylglycerol and a fatty acyl-CoA.

Pathway: De Novo Triacylglycerol Biosynthesis TG(14:0/20:0/24:0) (SMP0064198, PW065208)